A KEGG organism pathway
Organism: Enterobacter cloacae GGT036 (Prokaryotes > Bacteria > Enterobacteria > Enterobacter)
Genes are placed on KEGG's reference pathway by orthology. The organism may not use every step.

Reaction sequence 1:
1. D-Glucose 1-phosphate => dTDP-glucose. dTTP + D-Glucose 1-phosphate <=> Diphosphate + dTDP-glucose (R02328, EC 2.7.7.24). Catalysed by glucose-1-phosphate thymidylyltransferase: EC036_29260.
2. dTDP-glucose => dTDP-4-oxo-6-deoxy-D-glucose. dTDP-glucose <=> dTDP-4-oxo-6-deoxy-D-glucose + H2O (R06513, EC 4.2.1.46). Catalysed by dTDP-glucose 4,6-dehydratase: EC036_29280.
3. dTDP-4-oxo-6-deoxy-D-glucose <=> dTDP-4-dehydro-beta-L-rhamnose (R06514, EC 5.1.3.13). Catalysed by dTDP-4-dehydrorhamnose 3,5-epimerase: EC036_29250.
4. dTDP-4-dehydro-beta-L-rhamnose => dTDP-L-rhamnose. dTDP-L-rhamnose + NADP+ <=> dTDP-4-dehydro-beta-L-rhamnose + NADPH + H+ (R02777, EC 1.1.1.133). Catalysed by dTDP-4-dehydrorhamnose reductase: EC036_29270.

This pathway is Polyketide sugar unit biosynthesis - Enterobacter cloacae GGT036.
KEGG pathway eclg00523
Class: Metabolism > Metabolism of terpenoids and polyketides

Modules complete in this genome:
* dTDP-L-Rha biosynthesis, Glc-1P => dTDP-L-Rha (M00793)
